Biosynthesis of secondary metabolites - Candidatus Thioglobus autotrophicus (part 1 of 2)
KEGG pathway tho01110
Organism: Candidatus Thioglobus autotrophicus (Prokaryotes > Bacteria > other Gammaproteobacteria > Thioglobus)
Derived from the reference map by orthology, which does not show that the pathway is active here.
Class: Pathway map

[Valine/isoleucine biosynthesis, pyruvate => valine / 2-oxobutanoate => isoleucine (module M00019, complete in this genome)]
1. Pyruvate <=> (S)-2-Acetolactate. (S)-2-Acetolactate + CO2 <=> 2 Pyruvate (R00226, EC 2.2.1.6). Catalysed by acetolactate synthase I/II/III large subunit: SP60_00515, SP60_06980; acetolactate synthase I/III small subunit: SP60_00510.
2. (S)-2-Acetolactate <=> 3-Hydroxy-3-methyl-2-oxobutanoic acid (R05071, EC 1.1.1.86). Catalysed by ketol-acid reductoisomerase: SP60_00505.
3. 3-Hydroxy-3-methyl-2-oxobutanoic acid <=> (R)-2,3-Dihydroxy-3-methylbutanoate. (R)-2,3-Dihydroxy-3-methylbutanoate + NADP+ <=> 3-Hydroxy-3-methyl-2-oxobutanoic acid + NADPH + H+ (R04440, EC 1.1.1.86). Catalysed by ketol-acid reductoisomerase: SP60_00505.
  Alternative to steps 2-3: (S)-2-Acetolactate => (R)-2,3-Dihydroxy-3-methylbutanoate. (R)-2,3-Dihydroxy-3-methylbutanoate + NADP+ <=> (S)-2-Acetolactate + NADPH + H+ (R04439, EC 1.1.1.86). Catalysed by ketol-acid reductoisomerase: SP60_00505.
4. (R)-2,3-Dihydroxy-3-methylbutanoate <=> 3-Methyl-2-oxobutanoic acid. (R)-2,3-Dihydroxy-3-methylbutanoate <=> 3-Methyl-2-oxobutanoic acid + H2O (R04441, EC 4.2.1.9). Catalysed by dihydroxy-acid dehydratase: SP60_08030.
5. 3-Methyl-2-oxobutanoic acid <=> L-Valine. L-Valine + 2-Oxoglutarate <=> 3-Methyl-2-oxobutanoic acid + L-Glutamate (R01214, EC 2.6.1.42). Catalysed by branched-chain amino acid aminotransferase: SP60_07605.
6. New starting compound: 2-Oxobutanoate <=> (S)-2-Aceto-2-hydroxybutanoate. Pyruvate + 2-Oxobutanoate <=> (S)-2-Aceto-2-hydroxybutanoate + CO2 (R08648, EC 2.2.1.6). Catalysed by acetolactate synthase I/II/III large subunit: SP60_00515, SP60_06980; acetolactate synthase I/III small subunit: SP60_00510.
7. (S)-2-Aceto-2-hydroxybutanoate <=> (R)-3-Hydroxy-3-methyl-2-oxopentanoate (R05069, EC 1.1.1.86). Catalysed by ketol-acid reductoisomerase: SP60_00505.
8. (R)-3-Hydroxy-3-methyl-2-oxopentanoate <=> (R)-2,3-Dihydroxy-3-methylpentanoate. (R)-2,3-Dihydroxy-3-methylpentanoate + NADP+ <=> (R)-3-Hydroxy-3-methyl-2-oxopentanoate + NADPH + H+ (R05068, EC 1.1.1.86). Catalysed by ketol-acid reductoisomerase: SP60_00505.
9. (R)-2,3-Dihydroxy-3-methylpentanoate <=> (S)-3-Methyl-2-oxopentanoic acid. (R)-2,3-Dihydroxy-3-methylpentanoate <=> (S)-3-Methyl-2-oxopentanoic acid + H2O (R05070, EC 4.2.1.9). Catalysed by dihydroxy-acid dehydratase: SP60_08030.
10. (S)-3-Methyl-2-oxopentanoic acid <=> L-Isoleucine. L-Isoleucine + 2-Oxoglutarate <=> (S)-3-Methyl-2-oxopentanoic acid + L-Glutamate (R02199, EC 2.6.1.42). Catalysed by branched-chain amino acid aminotransferase: SP60_07605.

[Heme biosynthesis, plants and bacteria, glutamate => heme (module M00121, complete in this genome)]
1. L-Glutamate <=> L-Glutamyl-tRNA(Glu). tRNA(Glu) + L-Glutamate + ATP <=> L-Glutamyl-tRNA(Glu) + Diphosphate + AMP (R05578, EC 6.1.1.17). Catalysed by glutamyl-tRNA synthetase: SP60_00310.
2. L-Glutamyl-tRNA(Glu) <=> (S)-4-Amino-5-oxopentanoate. L-Glutamyl-tRNA(Glu) + NADPH + H+ <=> (S)-4-Amino-5-oxopentanoate + tRNA(Glu) + NADP+ (R04109, EC 1.2.1.70). Catalysed by glutamyl-tRNA reductase: hemA (SP60_06555).
3. (S)-4-Amino-5-oxopentanoate <=> 5-Aminolevulinate. 5-Aminolevulinate <=> (S)-4-Amino-5-oxopentanoate (R02272, EC 5.4.3.8). Catalysed by glutamate-1-semialdehyde 2,1-aminomutase: SP60_02220, SP60_05530.
4. 5-Aminolevulinate <=> Porphobilinogen. 2 5-Aminolevulinate <=> Porphobilinogen + 2 H2O (R00036, EC 4.2.1.24). Catalysed by porphobilinogen synthase: SP60_00825.
5. Porphobilinogen <=> Hydroxymethylbilane. 4 Porphobilinogen + H2O <=> Hydroxymethylbilane + 4 Ammonia (R00084, EC 2.5.1.61). Catalysed by hydroxymethylbilane synthase: SP60_06220.
6. Hydroxymethylbilane <=> Uroporphyrinogen III. Hydroxymethylbilane <=> Uroporphyrinogen III + H2O (R03165, EC 4.2.1.75). Catalysed by uroporphyrinogen-III synthase: SP60_01780.
7. Uroporphyrinogen III <=> Coproporphyrinogen III. Uroporphyrinogen III <=> Coproporphyrinogen III + 4 CO2 (R03197, EC 4.1.1.37). Catalysed by uroporphyrinogen decarboxylase: hemE (SP60_03645).
8. Coproporphyrinogen III <=> Protoporphyrinogen IX. Coproporphyrinogen III + Oxygen <=> Protoporphyrinogen IX + 2 CO2 + 2 H2O (R03220, EC 1.3.3.3). Catalysed by coproporphyrinogen III oxidase: SP60_00190. Alternatively: Coproporphyrinogen III + 2 S-Adenosyl-L-methionine <=> Protoporphyrinogen IX + 2 CO2 + 2 L-Methionine + 2 5'-Deoxyadenosine (R06895, EC 1.3.98.3). Catalysed by oxygen-independent coproporphyrinogen III oxidase: SP60_04235.
9. Protoporphyrinogen IX => Protoporphyrin. Protoporphyrinogen IX + 3 Acceptor <=> Protoporphyrin + 3 Reduced acceptor (R12605, EC 1.3.99.-). Catalysed by protoporphyrinogen IX oxidase: SP60_06320.
10. Protoporphyrin <=> Heme. Protoporphyrin + Fe2+ <=> Heme + 2 H+ (R00310, EC 4.98.1.1). Catalysed by protoporphyrin/coproporphyrin ferrochelatase: hemH (SP60_04935), hemH (SP60_08135).

[Histidine biosynthesis, PRPP => histidine (module M00026, complete in this genome)]
1. 5-Phospho-alpha-D-ribose 1-diphosphate <=> 1-(5-Phospho-D-ribosyl)-ATP. 1-(5-Phospho-D-ribosyl)-ATP + Diphosphate <=> ATP + 5-Phospho-alpha-D-ribose 1-diphosphate (R01071, EC 2.4.2.17). Catalysed by ATP phosphoribosyltransferase: hisG (SP60_07425); ATP phosphoribosyltransferase regulatory subunit: SP60_08015.
2. 1-(5-Phospho-D-ribosyl)-ATP <=> Phosphoribosyl-AMP. 1-(5-Phospho-D-ribosyl)-ATP + H2O <=> Phosphoribosyl-AMP + Diphosphate (R04035, EC 3.6.1.31). Catalysed by phosphoribosyl-ATP pyrophosphohydrolase: SP60_05865.
3. Phosphoribosyl-AMP <=> 5-(5-Phospho-D-ribosylaminoformimino)-1-(5-phosphoribosyl)-imidazole-4-carboxamide. Phosphoribosyl-AMP + H2O <=> 5-(5-Phospho-D-ribosylaminoformimino)-1-(5-phosphoribosyl)-imidazole-4-carboxamide (R04037, EC 3.5.4.19). Catalysed by phosphoribosyl-AMP cyclohydrolase: hisI (SP60_05870).
4. 5-(5-Phospho-D-ribosylaminoformimino)-1-(5-phosphoribosyl)-imidazole-4-carboxamide <=> N-(5'-Phospho-D-1'-ribulosylformimino)-5-amino-1-(5''-phospho-D-ribosyl)-4-imidazolecarboxamide (R04640, EC 5.3.1.16). Catalysed by phosphoribosylformimino-5-aminoimidazole carboxamide ribotide isomerase: SP60_03210.
5. N-(5'-Phospho-D-1'-ribulosylformimino)-5-amino-1-(5''-phospho-D-ribosyl)-4-imidazolecarboxamide <=> D-erythro-1-(Imidazol-4-yl)glycerol 3-phosphate. N-(5'-Phospho-D-1'-ribulosylformimino)-5-amino-1-(5''-phospho-D-ribosyl)-4-imidazolecarboxamide + L-Glutamine <=> D-erythro-1-(Imidazol-4-yl)glycerol 3-phosphate + 1-(5'-Phosphoribosyl)-5-amino-4-imidazolecarboxamide + L-Glutamate (R04558, EC 4.3.2.10). Catalysed by imidazole glycerol-phosphate synthase subunit HisF: SP60_02320, SP60_04165; imidazole glycerol-phosphate synthase subunit HisH: SP60_02315, hisH (SP60_03040).
6. D-erythro-1-(Imidazol-4-yl)glycerol 3-phosphate <=> 3-(Imidazol-4-yl)-2-oxopropyl phosphate. D-erythro-1-(Imidazol-4-yl)glycerol 3-phosphate <=> 3-(Imidazol-4-yl)-2-oxopropyl phosphate + H2O (R03457, EC 4.2.1.19). Catalysed by imidazoleglycerol-phosphate dehydratase: SP60_03045.
7. 3-(Imidazol-4-yl)-2-oxopropyl phosphate <=> L-Histidinol phosphate. L-Histidinol phosphate + 2-Oxoglutarate <=> 3-(Imidazol-4-yl)-2-oxopropyl phosphate + L-Glutamate (R03243, EC 2.6.1.9). Catalysed by histidinol-phosphate aminotransferase: SP60_03060, SP60_07270.
8. L-Histidinol phosphate <=> L-Histidinol. Reaction R03013. No gene is listed for this step.
9. L-Histidinol <=> L-Histidinal. L-Histidinol + NAD+ <=> L-Histidinal + NADH + H+ (R03012, EC 1.1.1.23). Catalysed by histidinol dehydrogenase: SP60_07420.
10. L-Histidinal <=> L-Histidine. L-Histidinal + H2O + NAD+ <=> L-Histidine + NADH + H+ (R01163, EC 1.1.1.23). Catalysed by histidinol dehydrogenase: SP60_07420.

[Siroheme biosynthesis, glutamyl-tRNA => siroheme (module M00846, complete in this genome)]
1. L-Glutamyl-tRNA(Glu) <=> (S)-4-Amino-5-oxopentanoate. Reaction R04109 (hemA), as in step 2 of module M00121.
2. (S)-4-Amino-5-oxopentanoate <=> 5-Aminolevulinate. Reaction R02272 (SP60_02220, SP60_05530), as in step 3 of module M00121.
3. 5-Aminolevulinate <=> Porphobilinogen. Reaction R00036 (SP60_00825), as in step 4 of module M00121.
4. Porphobilinogen <=> Hydroxymethylbilane. Reaction R00084 (SP60_06220), as in step 5 of module M00121.
5. Hydroxymethylbilane <=> Uroporphyrinogen III. Reaction R03165 (SP60_01780), as in step 6 of module M00121.
6. Uroporphyrinogen III <=> Precorrin 2. 2 S-Adenosyl-L-methionine + Uroporphyrinogen III <=> 2 S-Adenosyl-L-homocysteine + Precorrin 2 (R03194, EC 2.1.1.107). Catalysed by uroporphyrin-III C-methyltransferase / precorrin-2 dehydrogenase / sirohydrochlorin ferrochelatase: SP60_05760.
7. Precorrin 2 <=> Sirohydrochlorin. Precorrin 2 + NAD+ <=> Sirohydrochlorin + NADH + H+ (R03947, EC 1.3.1.76). Catalysed by uroporphyrin-III C-methyltransferase / precorrin-2 dehydrogenase / sirohydrochlorin ferrochelatase: SP60_05760.
8. Sirohydrochlorin <=> Siroheme. Siroheme + 2 H+ <=> Fe2+ + Sirohydrochlorin (R02864, EC 4.99.1.4). Catalysed by uroporphyrin-III C-methyltransferase / precorrin-2 dehydrogenase / sirohydrochlorin ferrochelatase: SP60_05760; sirohydrochlorin ferrochelatase: SP60_04915.

[Shikimate pathway, phosphoenolpyruvate + erythrose-4P => chorismate (module M00022, complete in this genome)]
1. Phosphoenolpyruvate + D-Erythrose 4-phosphate <=> 2-Dehydro-3-deoxy-D-arabino-heptonate 7-phosphate. Phosphoenolpyruvate + D-Erythrose 4-phosphate + H2O <=> 2-Dehydro-3-deoxy-D-arabino-heptonate 7-phosphate + Orthophosphate (R01826, EC 2.5.1.54). Catalysed by 3-deoxy-7-phosphoheptulonate synthase: SP60_01520.
2. 2-Dehydro-3-deoxy-D-arabino-heptonate 7-phosphate <=> 3-Dehydroquinate. 2-Dehydro-3-deoxy-D-arabino-heptonate 7-phosphate <=> 3-Dehydroquinate + Orthophosphate (R03083, EC 4.2.3.4). Catalysed by 3-dehydroquinate synthase: SP60_01275.
3. 3-Dehydroquinate <=> 3-Dehydroshikimate. 3-Dehydroquinate <=> 3-Dehydroshikimate + H2O (R03084, EC 4.2.1.10). Catalysed by 3-dehydroquinate dehydratase II: SP60_03845.
4. 3-Dehydroshikimate <=> Shikimate. Shikimate + NADP+ <=> 3-Dehydroshikimate + NADPH + H+ (R02413, EC 1.1.1.25). Catalysed by shikimate dehydrogenase: SP60_00565.
5. Shikimate <=> Shikimate 3-phosphate. ATP + Shikimate <=> ADP + Shikimate 3-phosphate (R02412, EC 2.7.1.71). Catalysed by shikimate kinase: SP60_07615.
6. Shikimate 3-phosphate <=> 5-O-(1-Carboxyvinyl)-3-phosphoshikimate. Phosphoenolpyruvate + Shikimate 3-phosphate <=> Orthophosphate + 5-O-(1-Carboxyvinyl)-3-phosphoshikimate (R03460, EC 2.5.1.19). Catalysed by 3-phosphoshikimate 1-carboxyvinyltransferase: SP60_07280.
7. 5-O-(1-Carboxyvinyl)-3-phosphoshikimate <=> Chorismate. 5-O-(1-Carboxyvinyl)-3-phosphoshikimate <=> Chorismate + Orthophosphate (R01714, EC 4.2.3.5). Catalysed by chorismate synthase: SP60_00650.

[Tryptophan biosynthesis, chorismate => tryptophan (module M00023, complete in this genome)]
1. Chorismate <=> Anthranilate. Chorismate + Ammonia <=> Anthranilate + Pyruvate + H2O (R00985, EC 4.1.3.27). Catalysed by anthranilate synthase component I: SP60_06040; anthranilate synthase component II: SP60_02960. Alternatively: Chorismate + L-Glutamine <=> Anthranilate + Pyruvate + L-Glutamate (R00986, EC 4.1.3.27). Catalysed by anthranilate synthase component I: SP60_06040; anthranilate synthase component II: SP60_02960.
2. Anthranilate <=> N-(5-Phospho-D-ribosyl)anthranilate. N-(5-Phospho-D-ribosyl)anthranilate + Diphosphate <=> Anthranilate + 5-Phospho-alpha-D-ribose 1-diphosphate (R01073, EC 2.4.2.18). Catalysed by anthranilate phosphoribosyltransferase: trpD (SP60_04750).
3. N-(5-Phospho-D-ribosyl)anthranilate <=> 1-(2-Carboxyphenylamino)-1-deoxy-D-ribulose 5-phosphate (R03509, EC 5.3.1.24). Catalysed by phosphoribosylanthranilate isomerase: SP60_03685.
4. 1-(2-Carboxyphenylamino)-1-deoxy-D-ribulose 5-phosphate <=> Indoleglycerol phosphate. 1-(2-Carboxyphenylamino)-1-deoxy-D-ribulose 5-phosphate <=> Indoleglycerol phosphate + CO2 + H2O (R03508, EC 4.1.1.48). Catalysed by indole-3-glycerol phosphate synthase: trpC (SP60_01630).
5. Indoleglycerol phosphate <=> L-Tryptophan. L-Serine + Indoleglycerol phosphate <=> L-Tryptophan + D-Glyceraldehyde 3-phosphate + H2O (R02722, EC 4.2.1.20). Catalysed by tryptophan synthase alpha chain: SP60_03640; tryptophan synthase beta chain: SP60_01665, SP60_03680, SP60_04910.

[Leucine biosynthesis, 2-oxoisovalerate => 2-oxoisocaproate (module M00432, complete in this genome)]
1. 3-Methyl-2-oxobutanoic acid + Acetyl-CoA <=> alpha-Isopropylmalate. alpha-Isopropylmalate + CoA <=> Acetyl-CoA + 3-Methyl-2-oxobutanoic acid + H2O (R01213, EC 2.3.3.13). Catalysed by 2-isopropylmalate synthase: SP60_00495.
2. alpha-Isopropylmalate <=> (2R,3S)-3-Isopropylmalate. alpha-Isopropylmalate <=> 2-Isopropylmaleate + H2O (R03968, EC 4.2.1.33). Catalysed by 3-isopropylmalate/(R)-2-methylmalate dehydratase large subunit: SP60_01135; 3-isopropylmalate/(R)-2-methylmalate dehydratase small subunit: SP60_01140. Then: (2R,3S)-3-Isopropylmalate <=> 2-Isopropylmaleate + H2O (R04001, EC 4.2.1.33). Catalysed by 3-isopropylmalate/(R)-2-methylmalate dehydratase large subunit: SP60_01135; 3-isopropylmalate/(R)-2-methylmalate dehydratase small subunit: SP60_01140.
3. (2R,3S)-3-Isopropylmalate => 4-Methyl-2-oxopentanoate. (2R,3S)-3-Isopropylmalate + NAD+ <=> (2S)-2-Isopropyl-3-oxosuccinate + NADH + H+ (R04426, EC 1.1.1.85). Catalysed by 3-isopropylmalate dehydrogenase: SP60_04660. Then: 4-Methyl-2-oxopentanoate + CO2 <=> (2S)-2-Isopropyl-3-oxosuccinate (R01652). Non-enzymatic.

[dTDP-L-Rha biosynthesis, Glc-1P => dTDP-L-Rha (module M00793, complete in this genome)]
1. D-Glucose 1-phosphate <=> dTDP-glucose. dTTP + D-Glucose 1-phosphate <=> Diphosphate + dTDP-glucose (R02328, EC 2.7.7.24). Catalysed by glucose-1-phosphate thymidylyltransferase: SP60_02540.
2. dTDP-glucose <=> dTDP-4-oxo-6-deoxy-D-glucose. dTDP-glucose <=> dTDP-4-oxo-6-deoxy-D-glucose + H2O (R06513, EC 4.2.1.46). Catalysed by dTDP-glucose 4,6-dehydratase: SP60_02545.
3. dTDP-4-oxo-6-deoxy-D-glucose <=> dTDP-4-dehydro-beta-L-rhamnose (R06514, EC 5.1.3.13). Catalysed by dTDP-4-dehydrorhamnose 3,5-epimerase: SP60_02535.
4. dTDP-4-dehydro-beta-L-rhamnose <=> dTDP-L-rhamnose. dTDP-L-rhamnose + NADP+ <=> dTDP-4-dehydro-beta-L-rhamnose + NADPH + H+ (R02777, EC 1.1.1.133). Catalysed by dTDP-4-dehydrorhamnose reductase: SP60_02215, SP60_02530.

[Riboflavin biosynthesis, plants and bacteria, GTP => riboflavin/FMN/FAD (module M00125, partly present)]
1. GTP <=> 2,5-Diamino-6-(5-phospho-D-ribosylamino)pyrimidin-4(3H)-one. GTP + 4 H2O <=> Formate + 2,5-Diamino-6-(5-phospho-D-ribosylamino)pyrimidin-4(3H)-one + 2 Orthophosphate (R00425, EC 3.5.4.25). Catalysed by 3,4-dihydroxy 2-butanone 4-phosphate synthase / GTP cyclohydrolase II: SP60_00140.
2. 2,5-Diamino-6-(5-phospho-D-ribosylamino)pyrimidin-4(3H)-one <=> 5-Amino-6-(5'-phosphoribosylamino)uracil. 2,5-Diamino-6-(5-phospho-D-ribosylamino)pyrimidin-4(3H)-one + H2O <=> 5-Amino-6-(5'-phosphoribosylamino)uracil + Ammonia (R03459, EC 3.5.4.26). Catalysed by diaminohydroxyphosphoribosylaminopyrimidine deaminase / 5-amino-6-(5-phosphoribosylamino)uracil reductase: SP60_06085.
3. 5-Amino-6-(5'-phosphoribosylamino)uracil <=> 5-Amino-6-(5'-phospho-D-ribitylamino)uracil. 5-Amino-6-(5'-phospho-D-ribitylamino)uracil + NADP+ <=> 5-Amino-6-(5'-phosphoribosylamino)uracil + NADPH + H+ (R03458, EC 1.1.1.193). Catalysed by diaminohydroxyphosphoribosylaminopyrimidine deaminase / 5-amino-6-(5-phosphoribosylamino)uracil reductase: SP60_06085.
4. 5-Amino-6-(5'-phospho-D-ribitylamino)uracil <=> 5-Amino-6-(1-D-ribitylamino)uracil. Reaction R07280. No gene is listed for this step.
5. New starting compound: D-Ribulose 5-phosphate <=> L-3,4-Dihydroxybutan-2-one 4-phosphate. D-Ribulose 5-phosphate <=> L-3,4-Dihydroxybutan-2-one 4-phosphate + Formate (R07281, EC 4.1.99.12). Catalysed by 3,4-dihydroxy 2-butanone 4-phosphate synthase / GTP cyclohydrolase II: SP60_00140.
6. 5-Amino-6-(1-D-ribitylamino)uracil + L-3,4-Dihydroxybutan-2-one 4-phosphate <=> 6,7-Dimethyl-8-(D-ribityl)lumazine. 5-Amino-6-(1-D-ribitylamino)uracil + L-3,4-Dihydroxybutan-2-one 4-phosphate <=> 6,7-Dimethyl-8-(D-ribityl)lumazine + 2 H2O + Orthophosphate (R04457, EC 2.5.1.78). Catalysed by 6,7-dimethyl-8-ribityllumazine synthase: ribH (SP60_00135).
7. 6,7-Dimethyl-8-(D-ribityl)lumazine <=> Riboflavin. 2 6,7-Dimethyl-8-(D-ribityl)lumazine <=> Riboflavin + 5-Amino-6-(1-D-ribitylamino)uracil (R00066, EC 2.5.1.9). Catalysed by riboflavin synthase: SP60_00145.
8. Riboflavin <=> FMN. ATP + Riboflavin <=> ADP + FMN (R00549, EC 2.7.1.26). Catalysed by riboflavin kinase / FMN adenylyltransferase: SP60_04100.
9. FMN <=> FAD. ATP + FMN <=> Diphosphate + FAD (R00161, EC 2.7.7.2). Catalysed by riboflavin kinase / FMN adenylyltransferase: SP60_04100.

[Ubiquinone biosynthesis, O2-independent, prokaryotes, chorismate (+ polyprenyl-PP) => ubiquinol (module M00989, partly present)]
1. Chorismate <=> 4-Hydroxybenzoate. 4-Hydroxybenzoate + Pyruvate <=> Chorismate (R01302, EC 4.1.3.40). Catalysed by chorismate lyase: SP60_02950.
2. 4-Hydroxybenzoate + all-trans-Polyprenyl diphosphate <=> 4-Hydroxy-3-polyprenylbenzoate. all-trans-Polyprenyl diphosphate + 4-Hydroxybenzoate <=> 4-Hydroxy-3-polyprenylbenzoate + Diphosphate (R05000, EC 2.5.1.39). Catalysed by 4-hydroxybenzoate polyprenyltransferase: ubiA (SP60_04510).
3. 4-Hydroxy-3-polyprenylbenzoate <=> 2-Polyprenylphenol. 2-Polyprenylphenol + CO2 <=> 4-Hydroxy-3-polyprenylbenzoate (R04985, EC 4.1.1.98). Catalysed by 4-hydroxy-3-polyprenylbenzoate decarboxylase: SP60_00915; flavin prenyltransferase: SP60_05395.
4. 2-Polyprenylphenol <=> 2-Polyprenyl-6-hydroxyphenol. 2-Polyprenylphenol + Prephenate + Acceptor <=> 2-Polyprenyl-6-hydroxyphenol + Phenylpyruvate + CO2 + Reduced acceptor (R13439, EC 1.97.1.15). Catalysed by 2-(all-trans-polyprenyl)phenol 6-hydroxylase (prephenate) UbiU: SP60_03960; 2-(all-trans-polyprenyl)phenol 6-hydroxylase (prephenate) UbiV: SP60_03955.
5. 2-Polyprenyl-6-hydroxyphenol <=> 2-Polyprenyl-6-methoxyphenol. 2-Polyprenyl-6-hydroxyphenol + S-Adenosyl-L-methionine <=> 2-Polyprenyl-6-methoxyphenol + S-Adenosyl-L-homocysteine (R08769, EC 2.1.1.222). Catalysed by 2-polyprenyl-6-hydroxyphenyl methylase / 3-demethylubiquinone-9 3-methyltransferase: SP60_07385.
6. 2-Polyprenyl-6-methoxyphenol <=> 2-Methoxy-6-all-trans-polyprenyl-1,4-benzoquinol. 2-Polyprenyl-6-methoxyphenol + Prephenate + Acceptor <=> 2-Methoxy-6-all-trans-polyprenyl-1,4-benzoquinol + Phenylpyruvate + CO2 + Reduced acceptor (R13440, EC 1.97.1.15). Catalysed by 2-(all-trans-polyprenyl)phenol 6-hydroxylase (prephenate) UbiU: SP60_03960; 2-(all-trans-polyprenyl)phenol 6-hydroxylase (prephenate) UbiV: SP60_03955.
7. 2-Methoxy-6-all-trans-polyprenyl-1,4-benzoquinol <=> 5-Methoxy-2-methyl-3-(all-trans-polyprenyl)benzene-1,4-diol. S-Adenosyl-L-methionine + 2-Methoxy-6-all-trans-polyprenyl-1,4-benzoquinol <=> S-Adenosyl-L-homocysteine + 5-Methoxy-2-methyl-3-(all-trans-polyprenyl)benzene-1,4-diol (R09737, EC 2.1.1.201). Catalysed by demethylmenaquinone methyltransferase / 2-methoxy-6-polyprenyl-1,4-benzoquinol methylase: ubiE (SP60_03875).
8. 5-Methoxy-2-methyl-3-(all-trans-polyprenyl)benzene-1,4-diol <=> 3-Demethylubiquinol. 5-Methoxy-2-methyl-3-(all-trans-polyprenyl)benzene-1,4-diol + Prephenate + Acceptor <=> 3-Demethylubiquinol + Phenylpyruvate + CO2 + Reduced acceptor (R13441, EC 1.97.1.15). Catalysed by 2-(all-trans-polyprenyl)phenol 6-hydroxylase (prephenate) UbiU: SP60_03960; 2-(all-trans-polyprenyl)phenol 6-hydroxylase (prephenate) UbiV: SP60_03955.
9. 3-Demethylubiquinol <=> Ubiquinol. S-Adenosyl-L-methionine + 3-Demethylubiquinol <=> S-Adenosyl-L-homocysteine + Ubiquinol (R12657, EC 2.1.1.64). Catalysed by 2-polyprenyl-6-hydroxyphenyl methylase / 3-demethylubiquinone-9 3-methyltransferase: SP60_07385.

[Lysine biosynthesis, DAP aminotransferase pathway, aspartate => lysine (module M00527, partly present)]
1. L-Aspartate <=> 4-Phospho-L-aspartate. ATP + L-Aspartate <=> ADP + 4-Phospho-L-aspartate (R00480, EC 2.7.2.4). Catalysed by aspartate kinase: SP60_07600.
2. 4-Phospho-L-aspartate <=> L-Aspartate 4-semialdehyde. L-Aspartate 4-semialdehyde + Orthophosphate + NADP+ <=> 4-Phospho-L-aspartate + NADPH + H+ (R02291, EC 1.2.1.11). Catalysed by aspartate-semialdehyde dehydrogenase: SP60_03050.
3. L-Aspartate 4-semialdehyde <=> (2S,4S)-4-Hydroxy-2,3,4,5-tetrahydrodipicolinate. L-Aspartate 4-semialdehyde + Pyruvate <=> (2S,4S)-4-Hydroxy-2,3,4,5-tetrahydrodipicolinate + H2O (R10147, EC 4.3.3.7). Catalysed by 4-hydroxy-tetrahydrodipicolinate synthase: SP60_05810.
4. (2S,4S)-4-Hydroxy-2,3,4,5-tetrahydrodipicolinate <=> 2,3,4,5-Tetrahydrodipicolinate. 2,3,4,5-Tetrahydrodipicolinate + NAD+ + H2O <=> (2S,4S)-4-Hydroxy-2,3,4,5-tetrahydrodipicolinate + NADH + H+ (R04198, EC 1.17.1.8). Catalysed by 4-hydroxy-tetrahydrodipicolinate reductase: SP60_01615. Alternatively: 2,3,4,5-Tetrahydrodipicolinate + NADP+ + H2O <=> (2S,4S)-4-Hydroxy-2,3,4,5-tetrahydrodipicolinate + NADPH + H+ (R04199, EC 1.17.1.8). Catalysed by 4-hydroxy-tetrahydrodipicolinate reductase: SP60_01615.
5. 2,3,4,5-Tetrahydrodipicolinate <=> LL-2,6-Diaminoheptanedioate. Reaction R07613. No gene is listed for this step.
6. LL-2,6-Diaminoheptanedioate <=> meso-2,6-Diaminoheptanedioate (R02735, EC 5.1.1.7). Catalysed by diaminopimelate epimerase: dapF (SP60_07915).
7. meso-2,6-Diaminoheptanedioate <=> L-Lysine. meso-2,6-Diaminoheptanedioate <=> L-Lysine + CO2 (R00451, EC 4.1.1.20). Catalysed by diaminopimelate decarboxylase: SP60_04700.

[C5 isoprenoid biosynthesis, non-mevalonate pathway (module M00096, partly present)]
1. D-Glyceraldehyde 3-phosphate + Pyruvate <=> 1-Deoxy-D-xylulose 5-phosphate. Pyruvate + D-Glyceraldehyde 3-phosphate <=> 1-Deoxy-D-xylulose 5-phosphate + CO2 (R05636, EC 2.2.1.7). Catalysed by 1-deoxy-D-xylulose-5-phosphate synthase: SP60_01045.
2. 1-Deoxy-D-xylulose 5-phosphate <=> 2-C-Methyl-D-erythritol 4-phosphate. 2-C-Methyl-D-erythritol 4-phosphate + NADP+ <=> 1-Deoxy-D-xylulose 5-phosphate + NADPH + H+ (R05688, EC 1.1.1.267). Catalysed by 1-deoxy-D-xylulose-5-phosphate reductoisomerase: SP60_04150.
3. 2-C-Methyl-D-erythritol 4-phosphate <=> 4-(Cytidine 5'-diphospho)-2-C-methyl-D-erythritol. 2-C-Methyl-D-erythritol 4-phosphate + CTP <=> 4-(Cytidine 5'-diphospho)-2-C-methyl-D-erythritol + Diphosphate (R05633, EC 2.7.7.60). Catalysed by 2-C-methyl-D-erythritol 4-phosphate cytidylyltransferase: SP60_06410.
4. 4-(Cytidine 5'-diphospho)-2-C-methyl-D-erythritol <=> 2-Phospho-4-(cytidine 5'-diphospho)-2-C-methyl-D-erythritol. Reaction R05634. No gene is listed for this step.
5. 2-Phospho-4-(cytidine 5'-diphospho)-2-C-methyl-D-erythritol <=> 2-C-Methyl-D-erythritol 2,4-cyclodiphosphate. 2-Phospho-4-(cytidine 5'-diphospho)-2-C-methyl-D-erythritol <=> 2-C-Methyl-D-erythritol 2,4-cyclodiphosphate + CMP (R05637, EC 4.6.1.12). Catalysed by 2-C-methyl-D-erythritol 2,4-cyclodiphosphate synthase: SP60_06405.
6. 2-C-Methyl-D-erythritol 2,4-cyclodiphosphate <=> 1-Hydroxy-2-methyl-2-butenyl 4-diphosphate. 2-C-Methyl-D-erythritol 2,4-cyclodiphosphate + 2 Reduced ferredoxin <=> 1-Hydroxy-2-methyl-2-butenyl 4-diphosphate + H2O + 2 Oxidized ferredoxin (R08689, EC 1.17.7.1). Catalysed by (E)-4-hydroxy-3-methylbut-2-enyl-diphosphate synthase: SP60_01055. Alternatively: 1-Hydroxy-2-methyl-2-butenyl 4-diphosphate + H2O + Oxidized flavodoxin <=> 2-C-Methyl-D-erythritol 2,4-cyclodiphosphate + Reduced flavodoxin (R10859, EC 1.17.7.3). Catalysed by (E)-4-hydroxy-3-methylbut-2-enyl-diphosphate synthase: SP60_01055.
7. 1-Hydroxy-2-methyl-2-butenyl 4-diphosphate <=> Isopentenyl diphosphate. 1-Hydroxy-2-methyl-2-butenyl 4-diphosphate + 2 Reduced ferredoxin + 2 H+ <=> Isopentenyl diphosphate + 2 Oxidized ferredoxin + H2O (R05884, EC 1.17.7.4). Catalysed by 4-hydroxy-3-methylbut-2-en-1-yl diphosphate reductase: ispH (SP60_03625).
8. Isopentenyl diphosphate <=> Dimethylallyl diphosphate. Reaction R01123. No gene is listed for this step.

[Photorespiration (module M00532, partly present)]
1. D-Ribulose 1,5-bisphosphate <=> 2-Phosphoglycolate + 3-Phospho-D-glycerate. D-Ribulose 1,5-bisphosphate + Oxygen <=> 3-Phospho-D-glycerate + 2-Phosphoglycolate (R03140, EC 4.1.1.39). Catalysed by ribulose-bisphosphate carboxylase large chain: SP60_06705, rbcL (SP60_06725); ribulose-bisphosphate carboxylase small chain: SP60_06730.
2. 2-Phosphoglycolate <=> Glycolate. 2-Phosphoglycolate + H2O <=> Glycolate + Orthophosphate (R01334, EC 3.1.3.18). Catalysed by phosphoglycolate phosphatase: SP60_02375, SP60_04780.
3. Glycolate + Oxygen <=> Glyoxylate + Hydrogen peroxide (R00475, EC 1.1.3.15). Catalysed by glycolate dehydrogenase FAD-linked subunit: SP60_01470; glycolate dehydrogenase FAD-binding subunit: SP60_01465; glycolate dehydrogenase iron-sulfur subunit: glcF (SP60_01460).
4. Hydrogen peroxide <=> Oxygen. Reaction R00009. No gene is listed for this step.
5. From the product of step 3: Glyoxylate + L-Glutamate <=> 2-Oxoglutarate + Glycine. Glycine + 2-Oxoglutarate <=> Glyoxylate + L-Glutamate (R00372, EC 2.6.1.44). Catalysed by alanine-glyoxylate transaminase / serine-glyoxylate transaminase / serine-pyruvate transaminase: SP60_01480.
  Alternative to step 5: Glyoxylate => Glycine. L-Alanine + Glyoxylate <=> Pyruvate + Glycine (R00369, EC 2.6.1.44). Catalysed by alanine-glyoxylate transaminase / serine-glyoxylate transaminase / serine-pyruvate transaminase: SP60_01480.
6. Glycine <=> L-Serine. 5,10-Methylenetetrahydrofolate + Glycine + H2O <=> Tetrahydrofolate + L-Serine (R00945, EC 2.1.2.1). Catalysed by glycine hydroxymethyltransferase: glyA (SP60_07220).
7. L-Serine + Glyoxylate <=> Hydroxypyruvate + Glycine (R00588, EC 2.6.1.45). Catalysed by alanine-glyoxylate transaminase / serine-glyoxylate transaminase / serine-pyruvate transaminase: SP60_01480.
8. Hydroxypyruvate <=> D-Glycerate. Reaction R01388 or R01392. No gene is listed for this step.
9. D-Glycerate <=> 3-Phospho-D-glycerate. Reaction R01514. No gene is listed for this step.
10. From the product of step 7: Glycine <=> Ammonia. Glycine + Tetrahydrofolate + NAD+ <=> 5,10-Methylenetetrahydrofolate + Ammonia + CO2 + NADH + H+ (R01221, EC 1.4.1.27). Catalysed by glycine cleavage system P protein (glycine dehydrogenase): SP60_01540; dihydrolipoyl dehydrogenase: SP60_03105; glycine cleavage system T protein (aminomethyltransferase): gcvT (SP60_02665); glycine cleavage system H protein: SP60_02660.

[Glyoxylate cycle (module M00012, partly present)]
1. Acetyl-CoA + Oxaloacetate <=> Citrate. Citrate + CoA <=> Acetyl-CoA + H2O + Oxaloacetate (R00351, EC 2.3.3.1, 2.3.3.5). Catalysed by citrate synthase: SP60_03870; 2-methylcitrate synthase: SP60_03870, SP60_00890.
2. Citrate <=> cis-Aconitate. Citrate <=> cis-Aconitate + H2O (R01325, EC 4.2.1.3). Catalysed by aconitate hydratase 2 / 2-methylisocitrate dehydratase: SP60_03270.
3. cis-Aconitate <=> Isocitrate. Isocitrate <=> cis-Aconitate + H2O (R01900, EC 4.2.1.3). Catalysed by aconitate hydratase 2 / 2-methylisocitrate dehydratase: SP60_03270.
4. Isocitrate <=> Glyoxylate. Isocitrate <=> Succinate + Glyoxylate (R00479, EC 4.1.3.1). Catalysed by isocitrate/methylisocitrate lyase: SP60_01905.
5. Acetyl-CoA + Glyoxylate <=> (S)-Malate. (S)-Malate + CoA <=> Acetyl-CoA + H2O + Glyoxylate (R00472, EC 2.3.3.9). Catalysed by malate synthase: SP60_01890.
6. (S)-Malate <=> Oxaloacetate. Reaction R00342. No gene is listed for this step.

[Threonine biosynthesis, aspartate => homoserine => threonine (module M00018, partly present)]
1. L-Aspartate <=> 4-Phospho-L-aspartate. Reaction R00480 (SP60_07600), as in step 1 of module M00527.
2. 4-Phospho-L-aspartate <=> L-Aspartate 4-semialdehyde. Reaction R02291 (SP60_03050), as in step 2 of module M00527.
3. L-Aspartate 4-semialdehyde <=> L-Homoserine. L-Homoserine + NAD+ <=> L-Aspartate 4-semialdehyde + NADH + H+ (R01773, EC 1.1.1.3). Catalysed by homoserine dehydrogenase: SP60_06340. Alternatively: L-Homoserine + NADP+ <=> L-Aspartate 4-semialdehyde + NADPH + H+ (R01775, EC 1.1.1.3). Catalysed by homoserine dehydrogenase: SP60_06340.
4. L-Homoserine <=> O-Phospho-L-homoserine. Reaction R01771. No gene is listed for this step.
5. O-Phospho-L-homoserine <=> L-Threonine. O-Phospho-L-homoserine + H2O <=> L-Threonine + Orthophosphate (R01466, EC 4.2.3.1). Catalysed by threonine synthase: SP60_06335.

[Ornithine-ammonia cycle (module M00978, partly present)]
1. Ammonia <=> L-Glutamine. ATP + L-Glutamate + Ammonia <=> ADP + Orthophosphate + L-Glutamine (R00253, EC 6.3.1.2). Catalysed by glutamine synthetase: glnA (SP60_00180).
2. L-Glutamine <=> Carbamoyl phosphate. 2 ATP + L-Glutamine + HCO3- + H2O <=> 2 ADP + Orthophosphate + L-Glutamate + Carbamoyl phosphate (R00575, EC 6.3.5.5). Catalysed by carbamoyl-phosphate synthase large subunit: carB (SP60_01920); carbamoyl-phosphate synthase small subunit: SP60_01930.
3. Carbamoyl phosphate <=> L-Citrulline. Carbamoyl phosphate + L-Ornithine <=> Orthophosphate + L-Citrulline (R01398, EC 2.1.3.3). Catalysed by ornithine carbamoyltransferase: SP60_00480.
